Roseibacterium-elongatum (paromita98/RECONSTRUCTION-OF-GENOME-SCALE-METABOLIC-MODEL): TRPSYN-PWY2
Organism: Roseicyclus elongatus
8 reactions and 5 genes.

1. chorismate pyruvate-lyase (amino-accepting; anthranilate-forming), EC 4.1.3.27
   NH3 + Chorismate -> H2O + H+ + Pyruvate + Anthranilate  (cytosol)
   Genes: NZ_CP004372_1_3006105_3007493

2. N-(5-Phospho-D-ribosyl)anthranilate:pyrophosphate phosphoribosyl-transferase, EC 2.4.2.18
   PRPP + Anthranilate -> PPi + H+ + N-5-phosphoribosyl-anthranilate  (cytosol)
   Genes: NZ_CP004372_1_3009634_3011187

3. N-(5-Phospho-beta-D-ribosyl)anthranilate ketol-isomerase, EC 5.3.1.24
   N-5-phosphoribosyl-anthranilate <-> 1-(2-carboxyphenylamino)-1-deoxyribulose 5-phosphate  (cytosol)

4. 1-(2-Carboxyphenylamino)-1-deoxy-D-ribulose-5-phosphate carboxy-lyase(cyclizing), EC 4.1.1.48
   H+ + 1-(2-carboxyphenylamino)-1-deoxyribulose 5-phosphate -> H2O + CO2 + Indoleglycerol phosphate  (cytosol)
   Genes: NZ_CP004372_1_3011266_3012048

5. (1S,2R)-1-C-(indol-3-yl)glycerol 3-phosphate D-glyceraldehyde-3-phosphate-lyase, EC 4.2.1.20
   Indoleglycerol phosphate <-> indol + Glyceraldehyde3-phosphate  (cytosol)
   Genes: NZ_CP004372_1_422751_423509 and NZ_CP004372_1_432356_431139

6. L-serine hydro-lyase (adding indole; L-tryptophan-forming), EC 4.2.1.20
   L-Serine + indol -> H2O + L-Tryptophan  (cytosol)
   Genes: NZ_CP004372_1_422751_423509 and NZ_CP004372_1_432356_431139

7. L-serine hydro-lyase [adding 1-C-(indol-3-yl)glycerol 3-phosphate; L-tryptophan and glyceraldehyde-3-phosphate-forming], EC 4.2.1.20
   L-Serine + Indoleglycerol phosphate -> H2O + L-Tryptophan + Glyceraldehyde3-phosphate  (cytosol)
   Genes: NZ_CP004372_1_422751_423509 and NZ_CP004372_1_432356_431139

8. Chorismate pyruvate-lyase (amino-accepting), EC 4.1.3.27
   L-Glutamine + Chorismate -> H+ + Pyruvate + L-Glutamate + Anthranilate  (cytosol)
   Genes: NZ_CP004372_1_3006105_3007493